Vitamin B6 metabolism in Lactiplantibacillus plantarum
Subsystem of Lactobacillus plantarum strain S2T10D (Tjmoutinho/Lactobacillus), a genome-scale metabolic model of Lactiplantibacillus plantarum. It holds 7 reactions and 4 genes.
The model file names no subsystems; reactions are grouped by the subsystem or pathway that their identifiers have in BiGG, VMH, KEGG or MetaCyc, so a group may be only a fragment of its pathway.

reaction | equation | compartment | EC | gene rule | PMID
D-erythrose 4-phosphate:NAD+ oxidoreductase | H2O + NAD + D-Erythrose4-phosphate → NADH + 2 H+ + 4-Phosphoerythronate | cytosol | 1.2.1.72 | 1590_._478_._peg_._2985 | -
ATP:pyridoxal 5'-phosphotransferase | ATP + Pyridoxal ⇌ ADP + Pyridoxal phosphate + H+ | cytosol | 2.7.1.35 | 1590_._478_._peg_._532 | -
O-Phospho-4-hydroxy-L-threonine phospho-lyase (adding water) | H2O + 4-(Phosphonooxy)-threonine → Phosphate + 4-Hydroxy-L-threonine | cytosol | 4.2.3.1 | 1590_._478_._peg_._2036 | -
ATP:pyridoxine 5'-phosphotransferase | ATP + Pyridoxol ⇌ ADP + H+ + Pyridoxine phosphate | cytosol | 2.7.1.-, 2.7.1.35 | 1590_._478_._peg_._532 | -
ATP:pyridoxal 5'-phosphotransferase | ATP + PM ⇌ ADP + H+ + Pyridoxamine phosphate | cytosol | 2.7.1.35 | 1590_._478_._peg_._532 | -
O-Phospho-4-hydroxy-L-threonine:2-oxoglutarate aminotransferase | 2-Oxoglutarate + 4-(Phosphonooxy)-threonine ⇌ L-Glutamate + 2-Oxo-3-hydroxy-4-phosphobutanoate | cytosol | 2.6.1.52 | 1590_._478_._peg_._1267 | -
Pyridoxal 5-phosphate synthase | L-Glutamine + Glyceraldehyde3-phosphate + D-Ribulose5-phosphate → 3 H2O + Phosphate + Pyridoxal phosphate + L-Glutamate + H+ | cytosol | - | - | -

Genes: 1590_._478_._peg_._2985, 1590_._478_._peg_._532, 1590_._478_._peg_._2036, 1590_._478_._peg_._1267